355276.3 (emmamglass/PATHGENN): Ubiquinone and other terpenoid-quinone biosynthesis
Organism: Leptospira borgpetersenii serovar Hardjo-bovis str. L550
19 reactions and 29 genes.
The model file names no subsystems; reactions are grouped by the subsystem or pathway that their identifiers have in BiGG, VMH, KEGG or MetaCyc, so a group may be only a fragment of its pathway.
Gene identifiers with a prefix, such as gim:F1728_26440, appear to be sequence matches in KEGG and can belong to other species.

reaction | equation | compartment | EC | gene rule | PMID
Tyrosine Transaminase | L-Tyrosine + 2-Oxoglutarate <=> p-hydroxyphenylpyruvate + L-Glutamate | cytosol | 2.6.1.1, 2.6.1.5, 2.6.1.57 | gim:F1728_26440 or arca:HC352_07250 or pmut:DPM13_18890 or lbj:LBJ_1882 or lbj:LBJ_2219 | -
R05614 | 2-Octaprenyl-3-methyl-5-hydroxy-6-methoxy-1,4-benzoquinone + S-Adenosyl-L-methionine <=> Ubiquinone-8 + S-Adenosyl-homocysteine + 3 H+ | cytosol | 2.1.1.64 | lbl:LBL_3024 or mkc:kam1_547 or laj:A0128_00360 or sphc:CVN68_11335 or pla:Plav_1325 or lkm:EFP84_11230 or efk:P856_82 or thet:F1847_04000 | -
S-Adenosyl-L-Methionine:3-(All-Trans-Octaprenyl)Benzene-1,2-Diol 2-O-Methyltransferase | 2-Octaprenyl-6-hydroxyphenol + S-Adenosyl-L-methionine <=> 2-Octaprenyl-6-methoxyphenol + S-Adenosyl-homocysteine + H+ | cytosol | 2.1.1.222 | lbl:LBL_3024 or mkc:kam1_547 or laj:A0128_00360 or sphc:CVN68_11335 or pla:Plav_1325 or lkm:EFP84_11230 or efk:P856_82 or thet:F1847_04000 | -
S-Adenosyl-L-Methionine:3-Polyprenylcatechol 1-O-Methyltransferase; | 3-Polyprenylcatechol + S-Adenosyl-L-methionine <=> 2-Polyprenyl-6-methoxyphenol + S-Adenosyl-homocysteine + H+ | cytosol | 2.1.1.-, 2.1.1.222 | lbl:LBL_3024 or mkc:kam1_547 or laj:A0128_00360 or sphc:CVN68_11335 or pla:Plav_1325 or lkm:EFP84_11230 or efk:P856_82 or thet:F1847_04000 | -
R08781 | 2-Polyprenyl-3-methyl-5-hydroxy-6-methoxy-1,4-benzoquinone + S-Adenosyl-L-methionine <=> S-Adenosyl-homocysteine + Q | cytosol | 2.1.1.114, 2.1.1.64 | lbl:LBL_3024 or mkc:kam1_547 or laj:A0128_00360 or sphc:CVN68_11335 or pla:Plav_1325 or lkm:EFP84_11230 or efk:P856_82 or thet:F1847_04000 | -
R08774 | 2-Polyprenyl-6-methoxy-1,4-benzoquinone + S-Adenosyl-L-methionine <=> 2-Polyprenyl-3-methyl-6-methoxy-1,4-benzoquinone + S-Adenosyl-homocysteine + H+ | cytosol | 2.1.1.201 | dai:Desaci_3169 or hjt:DVR14_16465 or lbj:LBJ_4143 or lbl:LBL_2630 | -
S-Adenosyl-L-Methione:Demethylmenaquinone Methyltransferase | 2dmmq7 + S-Adenosyl-L-methionine <=> mql7 + S-Adenosyl-homocysteine + H+ | cytosol | 2.1.1.163 | dai:Desaci_3169 or hjt:DVR14_16465 or lbj:LBJ_4143 or lbl:LBL_2630 | -
S-adenosyl-L-methione:demethylmenaquinol methyltransferase | Demethylmenaquinol + S-Adenosyl-L-methionine <=> Menaquinol + S-Adenosyl-homocysteine + H+ | cytosol | 2.1.1.163 | dai:Desaci_3169 or hjt:DVR14_16465 or lbj:LBJ_4143 or lbl:LBL_2630 | -
Nadh:Menaquinone Oxidoreductase | NADH + H+ + mql7 <=> NAD + Menaquinol | cytosol | 1.6.5.2 | dat:HRM2_16600 or muc:MuYL_0622 or pact:CA264_10595 | -
peptidyl-glutamate 4-carboxylase (menaquinone-epoxidizing) | 2,3-Epoxymenaquinone + Gla protein + H2O + H+ <=> Gla protein precursor + O2 + CO2 + Menaquinol | cytosol | 4.1.1.90 | gai:IMCC3135_16340 | -
Peptidyl-Glutamate 4-Carboxylase (2-Methyl-3-Phytyl-1,4-Naphthoquinone-Epoxidizing) | Vitamin K1 oxide + H2O + H+ + Gla protein <=> Phytonadiol + O2 + CO2 + Gla protein precursor | cytosol | 4.1.1.90 | gai:IMCC3135_16340 | -
R08588 | Dehypoxanthine futalosine => Cyclic de-hypoxanthine futalosine + 2 H+ | cytosol | 1.21.-.- | lbj:LBJ_2011 or ade:Adeh_0371 | -
4-hydroxy-3-polyprenylbenzoate carboxy-lyase | 2-Polyprenylphenol + CO2 <=> 4-Hydroxy-3-polyprenylbenzoate + H+ | cytosol | 4.1.1.- | din:Selin_2041 or lbj:LBJ_1291 | -
Polyisopentenylpyrolinate:4-hydroxybenzoate nonaprenyltransferase | Polyprenyl diphosphate + 4-Hydroxybenzoate <=> PPi + H+ + 4-Hydroxy-3-polyprenylbenzoate | cytosol | 2.5.1.-, 2.5.1.39 | lbj:LBJ_1292 or rau:MC5_02555 | -
4-Hydroxybenzoyl-CoA hydrolase | 4-Hydroxybenzoyl-CoA + H2O => CoA + H+ + 4-Hydroxybenzoate | cytosol | 3.1.2.23 | lil:LA_3529 | -
All-Trans-Octaprenyl-Diphosphate:4-Hydroxybenzoate 3-Octaprenyltransferase | Farnesylfarnesylgeraniol + 4-Hydroxybenzoate => 3-Octaprenyl-4-hydroxybenzoate + PPi + H+ | cytosol | 2.5.1.-, 2.5.1.39 | lbj:LBJ_1292 or rau:MC5_02555 | -
rxn03397_c | 2-Octaprenyl-6-methoxy-1,4-benzoquinone + S-Adenosyl-L-methionine => 2-Octaprenyl-3-methyl-6-methoxy-1,4-benzoquinone + S-Adenosyl-homocysteine + H+ | cytosol | 2.1.1.201 | dai:Desaci_3169 or hjt:DVR14_16465 or lbj:LBJ_4143 or lbl:LBL_2630 | -
rxn04674 | Demethylphylloquinone + S-Adenosyl-L-methionine => Vitamin K1 + S-Adenosyl-homocysteine + H+ | cytosol | 2.1.1.163 | dai:Desaci_3169 or hjt:DVR14_16465 or lbj:LBJ_4143 or lbl:LBL_2630 | -
5-Enolpyruvoyl-6-Hydroxy-2-Succinylcyclohex-3-Ene-1-Carboxylate Pyruvate-Lyase [(1R,6R)-6-Hydroxy-2-Succinylcyclohexa-2,4-Diene-1-Carboxylate-Forming] | 2-Succinyl-5-enolpyruvyl-6-hydroxy-3-cyclohexene-1-carboxylate => SHCHC + Pyruvate | cytosol | 4.2.99.20 | sure:SporoP32a_04060 | -

Genes: gim:F1728_26440, arca:HC352_07250, pmut:DPM13_18890, lbj:LBJ_1882, lbj:LBJ_2219, lbl:LBL_3024, mkc:kam1_547, laj:A0128_00360, sphc:CVN68_11335, pla:Plav_1325, lkm:EFP84_11230, efk:P856_82, thet:F1847_04000, lbj:LBJ_2011, ade:Adeh_0371, din:Selin_2041, lbj:LBJ_1291, lil:LA_3529, dai:Desaci_3169, hjt:DVR14_16465, lbj:LBJ_4143, lbl:LBL_2630, lbj:LBJ_1292, rau:MC5_02555, dat:HRM2_16600, muc:MuYL_0622, pact:CA264_10595, sure:SporoP32a_04060, gai:IMCC3135_16340